# Naphthalene degradation - Vibrio vulnificus MO6-24/O
KEGG pathway vvm00626
Organism: Vibrio vulnificus MO6-24/O (Prokaryotes > Bacteria > other Gammaproteobacteria > Vibrio)
Genes are placed on KEGG's reference pathway by orthology. The organism may not use every step.
Only part of this genome's gene assignments is listed here.
Class: Metabolism > Xenobiotics biodegradation and metabolism

## Reactions
  1-Hydroxymethylnaphthalene => 1-Naphthaldehyde. 1-Hydroxymethylnaphthalene + NAD+ <=> 1-Naphthaldehyde + NADH + H+ (R06917, EC 1.1.1.1). Catalysed by S-(hydroxymethyl)glutathione dehydrogenase / alcohol dehydrogenase: VVMO6_02378; acetaldehyde dehydrogenase / alcohol dehydrogenase: VVMO6_02043; alcohol dehydrogenase: VVMO6_03472.
  (2-Naphthyl)methanol => 2-Naphthaldehyde. (2-Naphthyl)methanol + NAD+ <=> 2-Naphthaldehyde + NADH + H+ (R06927, EC 1.1.1.1). Catalysed by S-(hydroxymethyl)glutathione dehydrogenase / alcohol dehydrogenase: VVMO6_02378; acetaldehyde dehydrogenase / alcohol dehydrogenase: VVMO6_02043; alcohol dehydrogenase: VVMO6_03472.
